adenine and adenosine salvage III in an organism or community that the file does not name
Subsystem of SRR22360824_bin.17 (ParkinsonLab/Chicken_microbiome), a genome-scale metabolic model of an organism or community that the file does not name. It holds 3 reactions and 1 gene.

- Phosphate + Deoxyguanosine ⇌ deoxyribose-1-phosphate + Guanine in the cytosol. Deoxyguanosine:orthophosphate ribosyltransferase (EC 2.4.2.2, 2.4.2.4), encoded by k141_97781_16345_17550.
- Phosphate + Deoxyuridine ⇌ deoxyribose-1-phosphate + Uracil in the cytosol. deoxyuridine:orthophosphate 2-deoxy-D-ribosyltransferase (EC 2.4.2.2, 2.4.2.4), encoded by k141_97781_16345_17550.
- Phosphate + Deoxyinosine ⇌ deoxyribose-1-phosphate + HYXN in the cytosol. Deoxyinosine:orthophosphate ribosyltransferase (EC 2.4.2.2, 2.4.2.4), encoded by k141_97781_16345_17550.